SRR9275180.asm1 (Gibbons-Lab/2021_microbiome_course_data): Transport, Inner Membrane (part 1 of 2)
Organism: an organism or community that the file does not name
204 reactions and 97 genes.
The model file names no subsystems; reactions are grouped by the subsystem or pathway that their identifiers have in BiGG, VMH, KEGG or MetaCyc, so a group may be only a fragment of its pathway.

- 1,2-Diacyl-sn-glycerol (ditetradecanoyl, n-C14:0) [periplasm] -> 1,2-Diacyl-sn-glycerol (ditetradecanoyl, n-C14:0) [cytosol]. 1,2 diacylglycerol transport via flipping (periplasm to cytoplasm, n-C14:0), no gene assigned.
- 1,2-Diacyl-sn-glycerol (ditetradec-7-enoyl, n-C14:1) [periplasm] -> 1,2-Diacyl-sn-glycerol (ditetradec-7-enoyl, n-C14:1) [cytosol]. 1,2 diacylglycerol transport via flipping (periplasm to cytoplasm, n-C14:1), no gene assigned.
- 1,2-Diacyl-sn-glycerol (dihexadecanoyl, n-C16:0) [periplasm] -> 1,2-Diacyl-sn-glycerol (dihexadecanoyl, n-C16:0) [cytosol]. 1,2 diacylglycerol transport via flipping (periplasm to cytoplasm, n-C16:0), no gene assigned.
- 1,2-Diacyl-sn-glycerol (dihexadec-9-enoyl, n-C16:1) [periplasm] -> 1,2-Diacyl-sn-glycerol (dihexadec-9-enoyl, n-C16:1) [cytosol]. 1,2 diacylglycerol transport via flipping (periplasm to cytoplasm, n-C16:1), no gene assigned.
- 1,2-Diacyl-sn-glycerol (dioctadecanoyl, n-C18:0) [periplasm] -> 1,2-Diacyl-sn-glycerol (dioctadecanoyl, n-C18:0) [cytosol]. 1,2 diacylglycerol transport via flipping (periplasm to cytoplasm, n-C18:0), no gene assigned.
- 1,2-Diacyl-sn-glycerol (dioctadec-11-enoyl, n-C18:1) [periplasm] -> 1,2-Diacyl-sn-glycerol (dioctadec-11-enoyl, n-C18:1) [cytosol]. 1,2 diacylglycerol transport via flipping (periplasm to cytoplasm, n-C18:1), no gene assigned.
- 2,5-diketo-D-gluconate [periplasm] + H+ [periplasm] -> 2,5-diketo-D-gluconate [cytosol] + H+ [cytosol]. 2 5 diketo D gluconate transport via proton symport  reversible  periplasm, no gene assigned.
- 2-Acyl-sn-glycero-3-phosphoethanolamine (n-C12:0) [periplasm] -> 2-Acyl-sn-glycero-3-phosphoethanolamine (n-C12:0) [cytosol]. 2-Acyl-sn-glycero-3-phosphoethanolamine (n-C12:0) transporter via facilitated diffusion (periplasm), no gene assigned.
- 2-Acyl-sn-glycero-3-phosphoethanolamine (n-C14:0) [periplasm] -> 2-Acyl-sn-glycero-3-phosphoethanolamine (n-C14:0) [cytosol]. 2-Acyl-sn-glycero-3-phosphoethanolamine (n-C14:0) transporter via facilitated diffusion (periplasm), no gene assigned.
- 2-Acyl-sn-glycero-3-phosphoethanolamine (n-C14:1) [periplasm] -> 2-Acyl-sn-glycero-3-phosphoethanolamine (n-C14:1) [cytosol]. 2-Acyl-sn-glycero-3-phosphoethanolamine (n-C14:1) transporter via facilitated diffusion (periplasm), no gene assigned.
- 2-Acyl-sn-glycero-3-phosphoethanolamine (n-C16:0) [periplasm] -> 2-Acyl-sn-glycero-3-phosphoethanolamine (n-C16:0) [cytosol]. 2-Acyl-sn-glycero-3-phosphoethanolamine (n-C16:0) transporter via facilitated diffusion (periplasm), no gene assigned.
- 2-Acyl-sn-glycero-3-phosphoethanolamine (n-C16:1) [periplasm] -> 2-Acyl-sn-glycero-3-phosphoethanolamine (n-C16:1) [cytosol]. 2-Acyl-sn-glycero-3-phosphoethanolamine (n-C16:1) transporter via facilitated diffusion (periplasm), no gene assigned.
- 2-Acyl-sn-glycero-3-phosphoethanolamine (n-C18:0) [periplasm] -> 2-Acyl-sn-glycero-3-phosphoethanolamine (n-C18:0) [cytosol]. 2-Acyl-sn-glycero-3-phosphoethanolamine (n-C18:0) transporter via facilitated diffusion (periplasm), no gene assigned.
- 2-Acyl-sn-glycero-3-phosphoethanolamine (n-C18:1) [periplasm] -> 2-Acyl-sn-glycero-3-phosphoethanolamine (n-C18:1) [cytosol]. 2-Acyl-sn-glycero-3-phosphoethanolamine (n-C18:1) transporter via facilitated diffusion (periplasm), no gene assigned.
- 2-Acyl-sn-glycero-3-phosphoglycerol (n-C12:0) [periplasm] -> 2-Acyl-sn-glycero-3-phosphoglycerol (n-C12:0) [cytosol]. 2-Acyl-sn-glycero-3-phosphoglycerol (n-C12:0) transporter via facilitated diffusion (periplasm), no gene assigned.
- 2-Acyl-sn-glycero-3-phosphoglycerol (n-C14:0) [periplasm] -> 2-Acyl-sn-glycero-3-phosphoglycerol (n-C14:0) [cytosol]. 2-Acyl-sn-glycero-3-phosphoglycerol (n-C14:0) transporter via facilitated diffusion (periplasm), no gene assigned.
- 2-Acyl-sn-glycero-3-phosphoglycerol (n-C14:1) [periplasm] -> 2-Acyl-sn-glycero-3-phosphoglycerol (n-C14:1) [cytosol]. 2-Acyl-sn-glycero-3-phosphoglycerol (n-C14:1) transporter via facilitated diffusion (periplasm), no gene assigned.
- 2-Acyl-sn-glycero-3-phosphoglycerol (n-C16:0) [periplasm] -> 2-Acyl-sn-glycero-3-phosphoglycerol (n-C16:0) [cytosol]. 2-Acyl-sn-glycero-3-phosphoglycerol (n-C16:0) transporter via facilitated diffusion (periplasm), no gene assigned.
- 2-Acyl-sn-glycero-3-phosphoglycerol (n-C16:1) [periplasm] -> 2-Acyl-sn-glycero-3-phosphoglycerol (n-C16:1) [cytosol]. 2-Acyl-sn-glycero-3-phosphoglycerol (n-C16:1) transporter via facilitated diffusion (periplasm), no gene assigned.
- 2-Acyl-sn-glycero-3-phosphoglycerol (n-C18:0) [periplasm] -> 2-Acyl-sn-glycero-3-phosphoglycerol (n-C18:0) [cytosol]. 2-Acyl-sn-glycero-3-phosphoglycerol (n-C18:0) transporter via facilitated diffusion (periplasm), no gene assigned.
- 2-Acyl-sn-glycero-3-phosphoglycerol (n-C18:1) [periplasm] -> 2-Acyl-sn-glycero-3-phosphoglycerol (n-C18:1) [cytosol]. 2-Acyl-sn-glycero-3-phosphoglycerol (n-C18:1) transporter via facilitated diffusion (periplasm), no gene assigned.
- 2-Dehydro-D-gluconate [periplasm] + H+ [periplasm] -> 2-Dehydro-D-gluconate [cytosol] + H+ [cytosol]. 2 ketogluconate transporter, no gene assigned.
- 3-Oxoadipate [periplasm] + H+ [periplasm] -> 3-Oxoadipate [cytosol] + H+ [cytosol]. 3OXOADPt LPAREN pp RPAREN, encoded by k141_67_42.
- 4-Aminobutanoate [periplasm] + H+ [periplasm] -> 4-Aminobutanoate [cytosol] + H+ [cytosol]. 4-aminobutyrate transport in via proton symport (periplasm), encoded by k141_3_44 or k141_61_94.
- N-Acetyl-D-glucosamine [periplasm] + Phosphoenolpyruvate [cytosol] -> N-Acetyl-D-glucosamine 6-phosphate [cytosol] + Pyruvate [cytosol]. N-Acetyl-D-glucosamine transport via PEP:Pyr PTS  (periplasm), encoded by k141_0_168 or k141_61_20 or (k141_0_168 and k141_61_20).
- Adenine [periplasm] + H+ [periplasm] -> Adenine [cytosol] + H+ [cytosol]. Adenine transport via proton symport (reversible) (periplasm), encoded by k141_37_26 or k141_61_110.
- 2-Aminoethylphosphonate [periplasm] + ATP [cytosol] + H2O [cytosol] -> 2-Aminoethylphosphonate [cytosol] + ADP [cytosol] + H+ [cytosol] + Phosphate [cytosol]. AEP transport via ABC system periplasm, encoded by k141_0_93 or k141_16_65.
- 2-Oxoglutarate [periplasm] + H+ [periplasm] -> 2-Oxoglutarate [cytosol] + H+ [cytosol]. 2-oxoglutarate reversible transport via symport (periplasm), encoded by k141_67_42.
- D-Alanyl-D-alanine [periplasm] + ATP [cytosol] + H2O [cytosol] -> ADP [cytosol] + D-Alanyl-D-alanine [cytosol] + H+ [cytosol] + Phosphate [cytosol]. D-alanyl-D-alanine (DalaDala) transport via ABC system (periplasm), encoded by (k141_59_105 and k141_59_106) or (k141_54_40 and k141_54_81 and k141_59_107) or (k141_54_81 and k141_59_105 and k141_59_106) or (k141_54_39 and k141_54_40 and k141_54_79 and k141_54_81) or (k141_54_39 and k141_54_40 and k141_54_81 and k141_59_106) or (k141_54_40 and k141_54_81 and k141_59_103 and k141_59_107) or (k141_54_39 and k141_54_40 and k141_54_42 and k141_54_79 and k141_54_81).
- L-Alanine [periplasm] + ATP [cytosol] + H2O [cytosol] -> ADP [cytosol] + L-Alanine [cytosol] + H+ [cytosol] + Phosphate [cytosol]. L-alanine transport via ABC system (periplasm), encoded by k141_83_19 and k141_83_20 and k141_83_21 and k141_83_22.
- L-Alanine [periplasm] + H+ [periplasm] -> L-Alanine [cytosol] + H+ [cytosol]. L-alanine transport in via proton symport (periplasm), encoded by k141_36_11.
- Arbutin [periplasm] + Phosphoenolpyruvate [cytosol] -> Arbutin 6-phosphate [cytosol] + Pyruvate [cytosol]. Arbutin transport via PEP:Pyr PTS (periplasm), encoded by k141_0_168 or (k141_0_168 and k141_61_20).
- L-Arginine [periplasm] + ATP [cytosol] + H2O [cytosol] -> ADP [cytosol] + L-Arginine [cytosol] + H+ [cytosol] + Phosphate [cytosol]. L-arginine transport via ABC system (periplasm) (EC 3.6.3.21), encoded by k141_25_36 or (k141_16_55 and k141_59_89) or (k141_25_36 and k141_59_89) or (k141_16_54 and k141_67_49 and k141_67_51) or (k141_16_55 and k141_3_22 and k141_59_88) or (k141_16_55 and k141_3_22 and k141_67_52) or (k141_25_36 and k141_59_88 and k141_59_89).
- L-Arginine [periplasm] + H+ [periplasm] -> L-Arginine [cytosol] + H+ [cytosol]. L lysine transport in via proton symport  periplasm, encoded by k141_3_10.
- L-Asparagine [periplasm] + H+ [periplasm] -> L-Asparagine [cytosol] + H+ [cytosol]. L-asparagine reversible transport via proton symport (periplasm), encoded by k141_3_10.
- Arsenite [cytosol] + Sodium [periplasm] -> Arsenite [periplasm] + Sodium [cytosol]. Arsenite transporter via sodium antiport (periplasm), encoded by k141_0_81.
- L-Aspartate [periplasm] + ATP [cytosol] + H2O [cytosol] -> ADP [cytosol] + L-Aspartate [cytosol] + H+ [cytosol] + Phosphate [cytosol]. L-aspartate transport via ABC system (periplasm) (EC 3.6.3.21), encoded by (k141_25_36 and k141_67_49) or (k141_67_49 and k141_67_51) or (k141_16_54 and k141_67_49 and k141_67_51) or (k141_25_36 and k141_67_49 and k141_67_51).
- L-Aspartate [periplasm] <-> L-Aspartate [cytosol]. L-aspartate uptake via facillitated diffusion, no gene assigned.
- Beta-Alanine [periplasm] + H+ [periplasm] -> Beta-Alanine [cytosol] + H+ [cytosol]. Beta-alanine transport in via proton symport (periplasm), encoded by k141_36_11 or k141_3_44.
- ATP [cytosol] + H2O [cytosol] + Bicarbonate [periplasm] -> ADP [cytosol] + H+ [cytosol] + Bicarbonate [cytosol] + Phosphate [cytosol]. Bicarbonate transport via ABC system (periplasm), encoded by k141_37_31.
- Benzyl alcohol [periplasm] + H+ [periplasm] -> Benzyl alcohol [cytosol] + H+ [cytosol]. Benzyl alcohol transport in via proton symport (periplasm), no gene assigned.
- ATP [cytosol] + Calcium [periplasm] + H2O [cytosol] -> ADP [cytosol] + Calcium [cytosol] + H+ [cytosol] + Phosphate [cytosol]. Calcium transport via ABC system (periplasm) (EC 3.6.3.8), encoded by k141_51_17 or k141_54_33.
- 1,5-Diaminopentane [cytosol] + H+ [periplasm] + L-Lysine [periplasm] -> 1,5-Diaminopentane [periplasm] + H+ [cytosol] + L-Lysine [cytosol]. Lysine/Cadaverine antiporter (periplasm), no gene assigned.
- Cellobiose [extracellular space] + Phosphoenolpyruvate [cytosol] -> 6-Phospho-beta-D-glucosyl-(1,4)-D-glucose [cytosol] + Pyruvate [cytosol]. Cellobiose transport via PEPPyr PTS, encoded by k141_0_168 or (k141_0_168 and k141_61_20).
- ATP [cytosol] + Cys Gly [periplasm] + H2O [cytosol] -> ADP [cytosol] + Cys Gly [cytosol] + H+ [cytosol] + Phosphate [cytosol]. L-Cysteinylglycine (Cys-Gly) transport via ABC system (periplasm), encoded by (k141_54_40 and k141_54_81 and k141_59_107) or (k141_54_39 and k141_54_40 and k141_54_79 and k141_54_81) or (k141_54_39 and k141_54_40 and k141_54_81 and k141_59_106) or (k141_54_40 and k141_54_81 and k141_59_103 and k141_59_107) or (k141_54_39 and k141_54_40 and k141_54_42 and k141_54_79 and k141_54_81).
- ATP [cytosol] + Choline [periplasm] + H2O [cytosol] -> ADP [cytosol] + Choline [cytosol] + H+ [cytosol] + Phosphate [cytosol]. Choline transport via ABC system (periplasm), encoded by k141_40_7.
- N,N'-diacetylchitobiose [periplasm] + Phosphoenolpyruvate [cytosol] -> Diacetylchitobiose-6-phosphate [cytosol] + Pyruvate [cytosol]. Chitobiose transport via PEP:Pyr PTS (periplasm), encoded by k141_0_168.
- Citrate [periplasm] + H+ [periplasm] -> Citrate [cytosol] + H+ [cytosol]. Citrate proton symport periplasm, encoded by k141_67_42 or k141_73_20.
- Chloramphenicol [periplasm] -> Chloramphenicol [cytosol]. Chloramphenicol transport via diffusion  periplasm to cytosol, no gene assigned.
- CO2 [periplasm] <-> CO2 [cytosol]. CO2 transporter via diffusion (periplasm), spontaneous (no gene).
- Creatine cytosol [periplasm] + H+ [periplasm] -> Creatine cytosol [cytosol] + H+ [cytosol]. Creatine transport via proton symport  reversible  periplasm, encoded by k141_67_42.
- ATP [cytosol] + L-Carnitine [periplasm] + H2O [cytosol] -> ADP [cytosol] + L-Carnitine [cytosol] + H+ [cytosol] + Phosphate [cytosol]. L-carnitine transport via ABC system (periplasm), encoded by k141_17_8.
- L-Carnitine [periplasm] + H+ [periplasm] -> L-Carnitine [cytosol] + H+ [cytosol]. L-carnitine outward transport (H+ antiport), encoded by k141_67_42.
- Creatinine [periplasm] + H+ [periplasm] -> Creatinine [cytosol] + H+ [cytosol]. Cretinine transport via proton symport  reversible  periplasm, no gene assigned.
- ATP [cytosol] + Crotonobetaine [periplasm] + H2O [cytosol] -> ADP [cytosol] + Crotonobetaine [cytosol] + H+ [cytosol] + Phosphate [cytosol]. Crotonobetaine transport via ABC system (periplasm), encoded by k141_17_8.
- Crotonobetaine [periplasm] + H+ [periplasm] <-> Crotonobetaine [cytosol] + H+ [cytosol]. Cronobetaine outward transport (H+ antiport), encoded by k141_67_42.
- ATP [cytosol] + Copper [periplasm] + H2O [cytosol] -> ADP [cytosol] + Copper [cytosol] + H+ [cytosol] + Phosphate [cytosol]. Copper transport via ABC system (periplasm) (EC 3.6.3.4), encoded by k141_0_166 or (k141_76_43 and k141_76_44).
- Carbon monoxide [periplasm] <-> Carbon monoxide [cytosol]. Co transport via diffusion (periplasm to cytosol), spontaneous (no gene).
- D-Alanine [periplasm] + ATP [cytosol] + H2O [cytosol] -> ADP [cytosol] + D-Alanine [cytosol] + H+ [cytosol] + Phosphate [cytosol]. D-alanine transport via ABC peptide transporter, encoded by k141_83_19 and k141_83_20 and k141_83_21 and k141_83_22.
- D-Alanine [periplasm] + H+ [periplasm] -> D-Alanine [cytosol] + H+ [cytosol]. D-alanine transport in via proton symport (periplasm), encoded by k141_36_11.
- H+ [periplasm] + D-Serine [periplasm] -> H+ [cytosol] + D-Serine [cytosol]. D-serine transport in via proton symport (periplasm), encoded by k141_36_11.
- 1-deoxy-D-xylulose [periplasm] + H+ [periplasm] -> 1-deoxy-D-xylulose [cytosol] + H+ [cytosol]. 1-deoxy-d-xyluose transport, no gene assigned.
- Ethanolamine [periplasm] + H+ [periplasm] -> Ethanolamine [cytosol] + H+ [cytosol]. Ethanolamine transport in via proton symport, encoded by k141_34_5.
- Formaldehyde [periplasm] <-> Formaldehyde [cytosol]. Formaldehyde transport via diffusion (periplasm), spontaneous (no gene).
- ATP [cytosol] + Enterochelin [cytosol] + H2O [cytosol] -> ADP [cytosol] + Enterochelin [periplasm] + H+ [cytosol] + Phosphate [cytosol]. Enterochelin transport2 via ABC system periplasm, encoded by k141_36_30.
- D-Fructose [periplasm] + Phosphoenolpyruvate [cytosol] -> D-Fructose 6-phosphate [cytosol] + Pyruvate [cytosol]. Fructose transport via PEP:Pyr PTS (f6p generating) (periplasm), encoded by k141_0_168.
- D-Fructose [periplasm] + Phosphoenolpyruvate [cytosol] -> D-Fructose 1-phosphate [cytosol] + Pyruvate [cytosol]. D-fructose transport via PEP:Pyr PTS (periplasm), encoded by k141_0_168.
- ATP [cytosol] + Sn-Glycero-3-phosphocholine [periplasm] + H2O [cytosol] -> ADP [cytosol] + Sn-Glycero-3-phosphocholine [cytosol] + H+ [cytosol] + Phosphate [cytosol]. Sn-glycerol-3-phosphocholine transport via ABC system (periplasm), encoded by (k141_21_3 and k141_36_42 and k141_51_24) or (k141_36_42 and k141_41_16 and k141_51_24).
- ATP [cytosol] + Sn-Glycero-3-phosphoethanolamine [periplasm] + H2O [cytosol] -> ADP [cytosol] + Sn-Glycero-3-phosphoethanolamine [cytosol] + H+ [cytosol] + Phosphate [cytosol]. Sn-glycerol-3-phosphoethanolamine transport via ABC system (periplasm), encoded by (k141_21_3 and k141_36_42 and k141_51_24) or (k141_36_42 and k141_41_16 and k141_51_24).
- ATP [cytosol] + Glycerophosphoglycerol [periplasm] + H2O [cytosol] -> ADP [cytosol] + Glycerophosphoglycerol [cytosol] + H+ [cytosol] + Phosphate [cytosol]. Sn-glycerol-3-phosphoglycerol transport via ABC system (periplasm), encoded by (k141_21_3 and k141_36_42 and k141_51_24) or (k141_36_42 and k141_41_16 and k141_51_24).
- ATP [cytosol] + Sn-Glycero-3-phospho-1-inositol [periplasm] + H2O [cytosol] -> ADP [cytosol] + Sn-Glycero-3-phospho-1-inositol [cytosol] + H+ [cytosol] + Phosphate [cytosol]. Sn-glycerol-3-phosphoethanolamine transport via ABC system (periplasm), encoded by (k141_21_3 and k141_36_42 and k141_51_24) or (k141_36_42 and k141_41_16 and k141_51_24).
- ATP [cytosol] + Glycerophosphoserine [periplasm] + H2O [cytosol] -> ADP [cytosol] + Glycerophosphoserine [cytosol] + H+ [cytosol] + Phosphate [cytosol]. Sn-glycerol-3-phosphoserine transport via ABC system (periplasm), encoded by (k141_21_3 and k141_36_42 and k141_51_24) or (k141_36_42 and k141_41_16 and k141_51_24).
- ATP [cytosol] + D-Galactose [periplasm] + H2O [cytosol] -> ADP [cytosol] + D-Galactose [cytosol] + H+ [cytosol] + Phosphate [cytosol]. D-galactose transport via ABC system (periplasm) (EC 3.6.3.17), encoded by k141_67_63 or (k141_43_5 and k141_43_6) or (k141_43_5 and k141_67_63) or (k141_67_61 and k141_67_63 and k141_67_64) or (k141_67_61 and k141_67_62 and k141_67_63 and k141_67_64).
- D-Galactose [periplasm] + H+ [periplasm] -> D-Galactose [cytosol] + H+ [cytosol]. D-galactose transport in via proton symport (periplasm), encoded by k141_61_21.
- ATP [cytosol] + D-Glucose [periplasm] + H2O [cytosol] -> ADP [cytosol] + D-Glucose [cytosol] + H+ [cytosol] + Phosphate [cytosol]. D-glucose transport via ABC system (periplasm) (EC 3.6.3.17), encoded by k141_67_63 or (k141_43_5 and k141_43_6) or (k141_43_5 and k141_67_63) or (k141_0_180 and k141_51_24 and k141_73_41).
- D-Glucose [periplasm] + Phosphoenolpyruvate [cytosol] -> D-Glucose 6-phosphate [cytosol] + Pyruvate [cytosol]. D-glucose transport via PEP:Pyr PTS (periplasm), encoded by k141_0_168.
- D-Glucose [periplasm] + H+ [periplasm] -> D-Glucose [cytosol] + H+ [cytosol]. D-glucose transport in via proton symport (periplasm), encoded by k141_61_21.
- ATP [cytosol] + L-Glutamine [periplasm] + H2O [cytosol] -> ADP [cytosol] + L-Glutamine [cytosol] + H+ [cytosol] + Phosphate [cytosol]. L-glutamine transport via ABC system (periplasm) (EC 3.6.3.21), encoded by (k141_16_55 and k141_59_89) or (k141_25_35 and k141_67_49) or (k141_16_54 and k141_25_35 and k141_59_89) or (k141_16_54 and k141_25_35 and k141_67_49).
- Glutarate [periplasm] + H+ [periplasm] -> Glutarate [cytosol] + H+ [cytosol]. Glutarate reversible transport via symport  periplasm, encoded by k141_67_42.
- ATP [cytosol] + L-Glutamate [periplasm] + H2O [cytosol] -> ADP [cytosol] + L-Glutamate [cytosol] + H+ [cytosol] + Phosphate [cytosol]. L-glutamate transport via ABC system (periplasm) (EC 3.6.3.21), encoded by (k141_25_36 and k141_67_49) or (k141_67_49 and k141_67_51) or (k141_16_54 and k141_67_49 and k141_67_51) or (k141_25_36 and k141_67_49 and k141_67_51).
- D-Glyceraldehyde [periplasm] <-> D-Glyceraldehyde [cytosol]. Glyceraldehyde facilitated diffusion (periplasm), encoded by k141_0_167.
- ATP [cytosol] + Glycerol 3-phosphate [periplasm] + H2O [cytosol] -> ADP [cytosol] + Glycerol 3-phosphate [cytosol] + H+ [cytosol] + Phosphate [cytosol]. Sn-Glycerol 3-phosphate transport via ABC system (periplasm) (EC 3.6.3.20), encoded by (k141_21_3 and k141_36_42 and k141_51_24) or (k141_36_42 and k141_41_16 and k141_51_24).
- Glycerol [cytosol] <-> Glycerol [periplasm]. Glycerol transport via channel (periplasm), encoded by k141_0_167 (can also be spontaneous).
- Guanine [periplasm] + H+ [periplasm] -> Guanine [cytosol] + H+ [cytosol]. Guanine transport in via proton symport (periplasm), encoded by k141_37_26 or k141_61_110.
- Guanine [periplasm] <-> Guanine [cytosol]. Guanine transport via diffusion (periplasm), encoded by k141_61_110 or k141_73_36.
- H2O [periplasm] <-> H2O [cytosol]. H2O transport via diffusion (periplasm), encoded by k141_0_167 or k141_50_2 (can also be spontaneous).
- Mercury charged 2 [periplasm] -> Mercury charged 2 [cytosol]. Mercury  Hg2  transport via diffusion  periplasm to cytoplasm, no gene assigned.
- ATP [cytosol] + H2O [cytosol] + L-Histidine [periplasm] -> ADP [cytosol] + H+ [cytosol] + L-Histidine [cytosol] + Phosphate [cytosol]. L-histidine transport via ABC system (periplasm) (EC 3.6.3.21), encoded by k141_25_36 or (k141_25_36 and k141_59_89) or (k141_16_54 and k141_67_49 and k141_67_51) or (k141_25_36 and k141_59_89 and k141_67_50) or (k141_83_19 and k141_83_20 and k141_83_21 and k141_83_22).
- H+ [periplasm] + L-Histidine [periplasm] -> H+ [cytosol] + L-Histidine [cytosol]. L-histidine reversible transport via proton symport (periplasm), encoded by k141_36_7.
- H+ [periplasm] + L-Homoserine [cytosol] -> H+ [cytosol] + L-Homoserine [periplasm]. L-homoserineserine efflux via proton symport, encoded by k141_61_90.
- H+ [periplasm] + Hypoxanthine [periplasm] -> H+ [cytosol] + Hypoxanthine [cytosol]. Hypoxanthine transport in via proton symport (periplasm), encoded by k141_61_110.
- Hypoxanthine [periplasm] <-> Hypoxanthine [cytosol]. Hypoxanthine transport (periplasm), encoded by k141_61_110.
- H+ [periplasm] + Isocitrate [periplasm] -> H+ [cytosol] + Isocitrate [cytosol]. Isocitrate transport in via proton symport, encoded by k141_73_20.
- ATP [cytosol] + H2O [cytosol] + L-Lysine [periplasm] -> ADP [cytosol] + H+ [cytosol] + L-Lysine [cytosol] + Phosphate [cytosol]. L-lysine transport via ABC system (periplasm) (EC 3.6.3.21), encoded by k141_25_36 or (k141_16_55 and k141_59_89) or (k141_16_55 and k141_67_49) or (k141_25_36 and k141_59_89) or (k141_25_36 and k141_59_88 and k141_59_89) or (k141_16_52 and k141_16_55 and k141_59_89 and k141_67_52).
- H+ [periplasm] + L-Lysine [periplasm] -> H+ [cytosol] + L-Lysine [cytosol]. L-lysine transport in via proton symport (periplasm), encoded by k141_3_10.
- ATP [cytosol] + H2O [cytosol] + Maltohexaose [periplasm] -> ADP [cytosol] + H+ [cytosol] + Maltohexaose [cytosol] + Phosphate [cytosol]. Maltohexaose transport via ABC system (periplasm), encoded by k141_17_8 and k141_51_24 and k141_73_42.
- ATP [cytosol] + H2O [cytosol] + Maltose [periplasm] -> ADP [cytosol] + H+ [cytosol] + Maltose [cytosol] + Phosphate [cytosol]. Maltose transport via ABC system (periplasm) (EC 3.6.3.19), encoded by k141_17_8 and k141_51_24 and k141_73_42.
- Maltose [periplasm] + Phosphoenolpyruvate [cytosol] -> Maltose 6'-phosphate [cytosol] + Pyruvate [cytosol]. Maltose transport via PEP:Pyr PTS (periplasm), encoded by k141_0_168.
- D-Mannose [periplasm] + Phosphoenolpyruvate [cytosol] -> D-Mannose 6-phosphate [cytosol] + Pyruvate [cytosol]. D-mannose transport via PEP:Pyr PTS (periplasm), encoded by k141_0_168.
- H+ [periplasm] + Melibiose [periplasm] -> H+ [cytosol] + Melibiose [cytosol]. Melibiose transport in via symport (periplasm), encoded by k141_16_25.
- Methanol [periplasm] <-> Methanol [cytosol]. Methanol reversible transport via diffusion (periplasm), spontaneous (no gene).
- ATP [cytosol] + H2O [cytosol] + D-Methionine [periplasm] -> ADP [cytosol] + H+ [cytosol] + D-Methionine [cytosol] + Phosphate [cytosol]. D-methionine transport via ABC system (periplasm), encoded by (k141_82_49 and k141_82_50) or (k141_82_50 and k141_82_51).
- H+ [periplasm] + S-Methyl-L-methionine [periplasm] -> H+ [cytosol] + S-Methyl-L-methionine [cytosol]. S-methylmethionine permease (periplasm), encoded by k141_3_10.
- Potassium [cytosol] + Ammonium [periplasm] -> Potassium [periplasm] + Ammonium [cytosol]. Ammonium transport out via K+ antiport (periplasm), encoded by k141_0_192.
- ATP [cytosol] + H2O [cytosol] + Nitrate [periplasm] -> ADP [cytosol] + H+ [cytosol] + Nitrate [cytosol] + Phosphate [cytosol]. Nitrate transport via ABC system (periplasm) (EC 3.6.3.26), encoded by k141_3_28 or (k141_0_44 and k141_3_28).